# Cardiolipin Biosynthesis CL(15:0/17:0/24:0/a-25:0) (SMP0205017)

Organism: Homo sapiens
Category: Metabolite Pathway / Metabolic

## Description
Cardiolipin (CL) is an important component of the inner mitochondrial membrane where it constitutes about 20% of the total lipid composition. It is essential for the optimal function of numerous enzymes that are involved in mitochondrial energy metabolism (Wikipedia). Cardiolipin biosynthesis occurs mainly in the mitochondria, but there also exists an alternative synthesis route for CDP-diacylglycerol that takes place in the endoplasmic reticulum. This second route may supplement this pathway. All membrane-localized enzymes are coloured dark green in the image. First, dihydroxyacetone phosphate (or glycerone phosphate) from glycolysis is used by the cytosolic enzyme glycerol-3-phosphate dehydrogenase [NAD(+)] to synthesize sn-glycerol 3-phosphate. Second, the mitochondrial outer membrane enzyme glycerol-3-phosphate acyltransferase esterifies an acyl-group to the sn-1 position of sn-glycerol 3-phosphate to form 1-acyl-sn-glycerol 3-phosphate (lysophosphatidic acid or LPA). Third, the enzyme 1-acyl-sn-glycerol-3-phosphate acyltransferase converts LPA into phosphatidic acid (PA or 1,2-diacyl-sn-glycerol 3-phosphate) by esterifying an acyl-group to the sn-2 position of the glycerol backbone. PA is then transferred to the inner mitochondrial membrane to continue cardiolipin synthesis. Fourth, magnesium-dependent phosphatidate cytidylyltransferase catalyzes the conversion of PA into CDP-diacylglycerol. Fifth, CDP-diacylglycerol--glycerol-3-phosphate 3-phosphatidyltransferase synthesizes phosphatidylglycerophosphate (PGP). Sixth, phosphatidylglycerophosphatase and protein-tyrosine phosphatase dephosphorylates PGP to form phosphatidylglycerol (PG). Last, cardiolipin synthase catalyzes the synthesis of cardiolipin by transferring a phosphatidyl group from a second CDP-diacylglycerol to PG. It requires a divalent metal cation cofactor.

## References
PMID 16678169, PMID 21173190, PMID 22409430, PMID 18238778, PMID 24549054, PMID 7772607, PMID 14702039, PMID 17974005